target_model_Cluster25_nrps_ladderane_arylpolyene (kaist-sbml/gem): Cysteine Metabolism
Organism: an organism or community that the file does not name
11 reactions and 24 genes.

- H2O + Cys-Gly -> L-Cysteine + Glycine in the cytoplasm. alanyl aminopeptidase (cys-gly) (EC 3.4.11.1, 3.4.11.2, 3.4.11.23), encoded by SAP1_RS27910 or SAP1_RS19560 or SAP1_RS32060 or SAP1_RS27990 or SAP1_RS27910 or SAP1_RS19560 or SAP1_RS32060 or SAP1_RS27990.
- L-Cysteine + H2O -> Hydrogen sulfide + Pyruvate + Ammonium in the cytoplasm. Cysteine Desulfhydrase (EC 4.4.1.1, 4.4.1.28, 4.4.1.8), encoded by SCO0435 or SCO0731 or SAP1_RS22170 or SAP1_RS17170.
- Hydrogen sulfide + O-Acetyl-L-serine -> H+ + Acetate + L-Cysteine in the cytoplasm. cysteine synthase (EC 2.5.1.47, 2.5.1.65), encoded by SCO0992 or SAP1_RS07670.
- L-Serine + L-Homocysteine -> L-Cystathionine + H2O in the cytoplasm. cystathionine beta-synthase (EC 4.2.1.22), encoded by SAP1_RS18200 or SAP1_RS18895 or SAP1_RS26715 or SAP1_RS29055.
- L-Cystathionine + H2O -> 2-Oxobutanoate + Ammonium + L-Cysteine in the cytoplasm. cystathionine g-lyase (EC 4.4.1.1), encoded by SAP1_RS22170 or SAP1_RS17170.
- H2O + ATP + Sulfate + GTP -> Adenosine 5'-phosphosulfate + Diphosphate + GDP + Phosphate in the cytoplasm. Sulfate adenyltransferase (EC 2.7.7.4), encoded by SAP1_RS12140 and SAP1_RS11230 and SAP1_RS12135.
- Adenosine 5'-phosphosulfate + ATP -> 3'-Phosphoadenylyl sulfate + ADP + H+ in the cytoplasm. adenylyl-sulfate kinase (EC 2.7.1.25), encoded by SAP1_RS11225 or SAP1_RS12130.
- 3'-Phosphoadenylyl sulfate + Reduced thioredoxin -> Oxidized thioredoxin + 2 H+ + Adenosine 3',5'-bisphosphate + Sulfite in the cytoplasm. phosphoadenylyl-sulfate reductase (thioredoxin) (EC 1.8.4.8), encoded by (SAP1_RS37830 and SAP1_RS11220) or SAP1_RS22335 or SAP1_RS14660 or SAP1_RS22335 or SAP1_RS14660.
- H2O + Adenosine 3',5'-bisphosphate -> Phosphate + AMP in the cytoplasm. 3',5'-bisphosphate nucleotidase (EC 3.1.3.7, 3.1.3.97), no gene assigned.
- Sulfite + 5 H+ + 3 NADPH -> Hydrogen sulfide + 3 NADP+ + 3 H2O in the cytoplasm. sulfite reductase (NADPH2), encoded by SAP1_RS11210.
- 2 mycothiol (reduced) + 3'-Phosphoadenylyl sulfate -> 2 H+ + mycothiol (oxidized - dimer) + Adenosine 3',5'-bisphosphate + Sulfite in the cytoplasm. phosphoadenylyl-sulfate reductase (mycothiol), encoded by SAP1_RS11220.

Genes: SAP1_RS11225, SAP1_RS12130, SAP1_RS27910, SAP1_RS19560, SAP1_RS32060, SAP1_RS27990, SCO0435, SCO0731, SAP1_RS22170, SAP1_RS17170, SCO0992, SAP1_RS07670, SAP1_RS18200, SAP1_RS18895, SAP1_RS26715, SAP1_RS29055, SAP1_RS37830, SAP1_RS11220, SAP1_RS22335, SAP1_RS14660, SAP1_RS12140, SAP1_RS11230, SAP1_RS12135, SAP1_RS11210